One subsystem of GCF_964240515.1 (pascalaldo/bigg_models_data), a genome-scale metabolic model of an organism or community that the file does not name: 3 reactions and 4 genes.
The model file names no subsystems; reactions are grouped by the subsystem or pathway that their identifiers have in BiGG, VMH, KEGG or MetaCyc, so a group may be only a fragment of its pathway.

1. CO2FO
   Carbon monoxide + Oxidized ferredoxin + H2O → CO2 + Reduced ferredoxin + 2 H+  (cytosol)
   Genes: CLOINNGCF_964240515_02170

2. FNRR3
   Oxidized ferredoxin + Hydrogen → Reduced ferredoxin + 2 H+  (cytosol)
   Genes: CLOINNGCF_964240515_05505 or CLOINNGCF_964240515_06290

3. NADH dehydrogenase (ubiquinone-8 & 3.5 protons), EC 1.6.5.3
   4.5 H+ [cytosol] + NADH [cytosol] + Ubiquinone-8 [cytosol] → 3.5 H+ [extracellular space] + NAD+ [cytosol] + Ubiquinol-8 [cytosol]
   Genes: CLOINNGCF_964240515_11030
   MetaNetX MNXR101873

Subsystem: Oxidoreduction of electron transfer metabolites